A KEGG organism pathway
Organism: Rhodococcus sp. PD04 (Prokaryotes > Bacteria > Actinomycetota > Rhodococcus)
Projected from a reference pathway through KEGG orthologs, so not all of it need apply to this organism.
Only part of this genome's gene assignments is listed here.

## Genes
  rnc (U9J23_09450): (GenBank) ribonuclease III [K03685; EC 3.1.26.3]

The pathway described above: Ribosome biogenesis in eukaryotes - Rhodococcus sp. PD04
KEGG pathway rhpd03008
Class: Genetic Information Processing > Translation

Ribosomes are the cellular factories responsible for making proteins. In eukaryotes, ribosome biogenesis involves the production and correct assembly of four rRNAs and about 80 ribosomal proteins. It requires hundreds of factors not present in the mature particle. In the absence of these proteins, ribosome biogenesis is stalled and cell growth is terminated even under optimal growth conditions. The primary pre-rRNA transcript is assembled into the 90S pre-ribosome, which contains both 40S and 60S assembly factors. Within this complex, the pre-rRNA is cleaved. pre-60S ribosomes are subjected to several sequential processing steps in the nucleoplasm involving numerous assembly intermediates before it is exported to the cytoplasm and matured into the 60S ribosomal subunit. The pre-40S ribosome is matured to the small ribosomal subunit in the cytoplasm by cleavage.
